KBase model GCF_000195715.1: Porphyrin and chlorophyll metabolism
Organism: Bordetella pertussis Tohama I
21 reactions and 12 genes.
The model file names no subsystems; reactions are grouped by the subsystem or pathway that their identifiers have in BiGG, VMH, KEGG or MetaCyc, so a group may be only a fragment of its pathway.

reaction | equation | compartment | EC | gene rule | PMID
Uroporphyrinogen I carboxy-lyase | 4 H+ + UroporphyrinogenI <=> 4 CO2 + CoproporphyrinogenI | cytosol | 4.1.1.37 | BP3291 | -
5-aminolevulinate hydro-lyase (adding 5-aminolevulinate and cyclizing; porphobilinogen-forming) | 2 5-Aminolevulinate => 2 H2O + H+ + Porphobilinogen | cytosol | 4.2.1.24 | BP3648 | -
porphobilinogen:(4-[2-carboxyethyl]-3-[carboxymethyl]pyrrol-2-yl)methyltransferase (hydrolysing) | H2O + 4 Porphobilinogen => 4 NH3 + Hydroxymethylbilane | cytosol | 2.5.1.61, 4.3.1.8 | BP2537 | -
Hydroxymethylbilane hydro-lyase(cyclizing) | Hydroxymethylbilane <=> H2O + UroporphyrinogenIII | cytosol | 4.2.1.75 | BP2536 | -
Uroporphyrinogen-III carboxy-lyase | 4 H+ + UroporphyrinogenIII <=> 4 CO2 + CoproporphyrinogenIII | cytosol | 4.1.1.37 | BP3291 | -
Coproporphyrinogen:oxygen oxidoreductase(decarboxylating) | O2 + 2 H+ + CoproporphyrinogenIII <=> 2 H2O + 2 CO2 + ProtoporphyrinogenIX | cytosol | 1.3.3.3 | BP2310 | -
Protoporphyrinogen-IX:oxygen oxidoreductase | 3 O2 + 2 ProtoporphyrinogenIX => 6 H2O + 2 Protoporphyrin | cytosol | 1.3.3.4 | - | -
protoheme ferro-lyase (protoporphyrin-forming) | Protoporphyrin + Fe2+ <=> Heme + 2 H+ | cytosol | 4.99.1.1 | BP2503 | -
protoheme IX farnesyltransferase | H2O + Heme + Farnesyldiphosphate <=> PPi + H+ + hemeO | cytosol | 2.5.1.- | BP3735 | -
(S)-4-Amino-5-oxopentanoate 4,5-aminomutase | 5-Aminolevulinate <=> L-Glutamate1-semialdehyde | cytosol | 5.4.3.8 | BP0315 | -
L-glutamate-semialdehyde: NADP+ oxidoreductase(L-glutamyl-tRNA(Glu)-forming) | NADPH + H+ + L-Glutamyl-tRNA-Glu <=> NADP + L-Glutamate1-semialdehyde + tRNA-Glu | cytosol | 1.2.1.70 | BP0677 | -
L-Glutamate:tRNA(Glu) ligase (AMP-forming) | ATP + L-Glutamate + tRNA-Glu => PPi + AMP + H+ + L-Glutamyl-tRNA-Glu | cytosol | 6.1.1.17, 6.1.1.24 | BP2978 | -
S-Adenosyl-L-methionine:uroporphyrin-III C-methyltransferase | 2 H+ + Siroheme <=> Sirohydrochlorin + Fe2+ | cytosol | 4.99.1.4 | BP1055 | -
Fe(II):oxygen oxidoreductase | O2 + 4 H+ + 4 Fe2+ <=> 2 H2O + 4 fe3 | cytosol | 1.16.3.1 | BP1616 | -
ATP:cobinamide Cobeta-adenosyltransferase | ATP + H+ + Cobinamide => Triphosphate + Adenosyl cobinamide | cytosol | 2.5.1.17 | - | -
rxn04413 | GTP + Adenosyl cobinamide => GDP + H+ + Adenosyl cobinamide phosphate | cytosol | 2.7.1.156 | - | -
Adenosyl cobinamide phosphate guanyltransferase | GTP + Adenosyl cobinamide phosphate => PPi + H+ + Adenosylcobinamide-GDP | cytosol | 2.7.7.62 | - | -
Adenosylcobalamin 5'-phosphate synthase | alpha-Ribazole + Adenosylcobinamide-GDP => H+ + GMP + Calomide | cytosol | 2.7.8.26 | - | -
S-Adenosyl-L-methionine:uroporphyrin-III C-methyltransferase | NAD + Precorrin 2 => NADH + 2 H+ + Sirohydrochlorin | cytosol | 1.3.1.76 | - | -
Nicotinate-nucleotide:dimethylbenzimidazole phospho-D-ribosyltransferase | Nicotinate ribonucleotide + Dimethylbenzimidazole => H+ + Niacin + alpha-Ribazole 5'-phosphate | cytosol | 2.4.2.21 | - | -
alpha-ribazole 5-phosphate phosphatase | H2O + alpha-Ribazole 5'-phosphate => Phosphate + alpha-Ribazole | cytosol | 3.1.3.73 | - | -

Genes: BP3291, BP2537, BP2536, BP2978, BP3648, BP0315, BP3735, BP2310, BP1616, BP1055, BP0677, BP2503